One subsystem of SRR9222463.asm1 (Gibbons-Lab/2021_microbiome_course_data), a genome-scale metabolic model of an organism or community that the file does not name: 8 reactions and 1 gene.
The model file names no subsystems; reactions are grouped by the subsystem or pathway that their identifiers have in BiGG, VMH, KEGG or MetaCyc, so a group may be only a fragment of its pathway.

- H2O + NADH => (R)-NADHX in the cytosol. NADH hydratase, encoded by k79_75_85 (can also be spontaneous).
- Adenosine 5'-(3-{5-[(2S)-5-carbamoyl-2-hydroxy-3,4-dihydropyridin-1-yl]-5-deoxy-?-D-ribofuranosyl} dihydrogen diphosphate) <=> (R)-NADHX in the cytosol. NADHX epimerase, no gene assigned.
- H2O + NADH => Adenosine 5'-(3-{5-[(2S)-5-carbamoyl-2-hydroxy-3,4-dihydropyridin-1-yl]-5-deoxy-?-D-ribofuranosyl} dihydrogen diphosphate) in the cytosol. NADH hydratase, encoded by k79_75_85 (can also be spontaneous).
- ADP + Adenosine 5'-(3-{5-[(2S)-5-carbamoyl-2-hydroxy-3,4-dihydropyridin-1-yl]-5-deoxy-?-D-ribofuranosyl} dihydrogen diphosphate) => AMP + H+ + NADH + Phosphate in the cytosol. NADHX dehydratase, no gene assigned.
- H2O + NADPH => (R)-NADPHX in the cytosol. NADPH hydratase, encoded by k79_75_85 (can also be spontaneous).
- (R)-NADPHX <=> (S)-NADPHX in the cytosol. NADPHX epimerase, no gene assigned.
- ADP + (S)-NADPHX => AMP + H+ + NADPH + Phosphate in the cytosol. NADPHX dehydratase, no gene assigned.
- H2O + NADPH => (S)-NADPHX in the cytosol. NADPH hydratase, encoded by k79_75_85 (can also be spontaneous).

Subsystem: Metabolite Repair